AGORA2 Helicobacter pylori Hp P 2: Sulfur metabolism
Organism: Helicobacter pylori Hp P 2
5 reactions and 7 genes.
Reactions are grouped by the subsystem they have in other AGORA2 strains.

1. S-Alkyl-L-cysteine S-oxide alkyl-sulfenate-lyase
   S-Alkyl-L-cysteine S-oxide <-> 2-aminoacrylic acid + Alkyl sulfenate  (cytoplasm)
   Genes: WP_001242870.1

2. thiol-containing-reductant:hydroperoxide oxidoreductase
   2 Aryl thiol + Hydroperoxide <-> Water + alcohol + Oxidized thiol-containing reductant (R-S-S-R)  (cytoplasm)
   Genes: WP_000412977.1

3. 2-mercaptoethanesulfonate,acetoacetate:NADP+ oxidoreductase
   Acetoacetate + Coenzyme M + Nicotinamide adenine dinucleotide phosphate <-> Carbon dioxide + Nicotinamide adenine dinucleotide phosphate - reduced + 2-(2-Oxopropylthio)ethanesulfonate  (cytoplasm)
   Genes: WP_000564374.1

4. Thioredoxin reductase (EC 1.8.1.9)
   proton + Nicotinamide adenine dinucleotide phosphate - reduced + Oxidized thioredoxin <-> Nicotinamide adenine dinucleotide phosphate + Reduced thioredoxin  (cytoplasm)
   Genes: AYS64_RS04355
   MetaNetX MNXR84310

5. Thiosulfate thiol sulfurtransferase
   2 Reduced glutathione + thiosulfate(2-) <-> Oxidized glutathione + Hydrogen sulfide + Sulfite  (cytoplasm)
   Genes: AYS64_RS01475 or AYS64_RS05665 or WP_001201074.1
   MetaNetX MNXR84885